Pentose phosphate pathway in Phaeobacter gallaeciensis (strain 2.10)
Subsystem of Path2Models BMID000000142247, a genome-scale metabolic model of Phaeobacter gallaeciensis (strain 2.10). It holds 22 reactions and 20 genes.
The model assigns no subsystems; reactions are grouped by the KEGG pathway of their KEGG reaction, so a group may be only a fragment of its pathway. Arrows are two-way because the pipeline did not curate directions.

reaction | equation | compartment | EC | gene rule | PMID
MNXR2184_i: D-fructose-1,6-bisphosphate D-glyceraldehyde-3-phosphate-lyase (glycerone-phosphate-forming) | D-fructofuranose 1,6-bisphosphate(4-) ⇌ D-glyceraldehyde 3-phosphate + glycerone phosphate | intracellular | 4.1.2.13 | PGA2_c06720 or PGA2_c21930 | -
MNXR1488_i: 2-dehydro-3-deoxy-D-gluconate-6-phosphate D-glyceraldehyde-3-phosphate-lyase | pyruvate + D-glyceraldehyde 3-phosphate ⇌ 2-dehydro-3-deoxy-6-phosphonato-D-gluconate(3-) | intracellular | 4.1.2.-, 4.1.2.14 | PGA2_c26010 | -
MNXR1874_i: 6-Phospho-D-gluconate hydro-lyase(2-dehydro-3-deoxy-6-phospho-D-gluconate-forming) | H2O + 2-dehydro-3-deoxy-6-phosphonato-D-gluconate(3-) ⇌ 6-phosphonatooxy-D-gluconate | intracellular | 4.2.1.12 | PGA2_c26000 | -
MNXR4190_i: 6-Phospho-D-glucono-1,5-lactone lactonohydrolase | H2O + 6-O-phosphono-D-glucono-1,5-lactone ⇌ H(+) + 6-phosphonatooxy-D-gluconate | intracellular | 3.1.1.31 | PGA2_c15060 | -
MNXR1794_i: 2-deoxy-D-ribose-5-phosphate acetaldehyde-lyase (D-glyceraldehyde-3-phosphate-forming) | D-glyceraldehyde 3-phosphate + acetaldehyde ⇌ 2-deoxy-D-ribofuranose 5-phosphate(2-) | intracellular | 4.1.2.4 | PGA2_c31060 | -
MNXR34453_i: R02750 | H(+) + 2-deoxy-D-ribofuranose 5-phosphate(2-) + ADP ⇌ ATP + Deoxyribose | intracellular | 2.7.1.15 | PGA2_c33190 | -
MNXR4396_i: 2-deoxy-D-ribose 1-phosphate 1,5-phosphomutase | 2-deoxy-alpha-D-ribose 1-phosphate(2-) ⇌ 2-deoxy-D-ribofuranose 5-phosphate(2-) | intracellular | 5.4.2.7 | PGA2_c11950 | -
MNXR56324_i: Sedoheptulose-7-phosphate:D-glyceraldehyde-3-phosphate glycolaldehyde transferase | sedoheptulose 7-phosphate(2-) + D-glyceraldehyde 3-phosphate ⇌ D-xylulose 5-phosphate(2-) + D-ribose 5-phosphate | intracellular | 2.2.1.1 | PGA2_c17030 | -
MNXR55861_i: ATP:D-ribose-5-phosphate diphosphotransferase | H(+) + AMP + 5-phosphoribosyl diphosphate ⇌ ATP + D-ribose 5-phosphate | intracellular | 2.7.6.1 | PGA2_c23050 | -
MNXR55844_i: D-Ribose 1,5-phosphomutase | alpha-D-ribose 1-phosphate(2-) ⇌ D-ribose 5-phosphate | intracellular | 5.4.2.2, 5.4.2.7 | PGA2_c11950 or PGA2_c22370 | -
MNXR57089_i: ATP:D-ribose 5-phosphotransferase | H(+) + ADP + D-ribose 5-phosphate ⇌ ATP + beta-D-ribose | intracellular | 2.7.1.15 | PGA2_c33190 | -
MNXR55894_i: D-ribose-5-phosphate aldose-ketose-isomerase | D-ribulose 5-phosphate(2-) ⇌ D-ribose 5-phosphate | intracellular | 5.3.1.20, 5.3.1.6 | PGA2_c10580 or PGA2_c21700 | -
MNXR4653_i: D-Ribulose-5-phosphate 3-epimerase | D-xylulose 5-phosphate(2-) ⇌ D-ribulose 5-phosphate(2-) | intracellular | 5.1.3.1 | PGA2_c03720 | -
MNXR35646_i: D-Fructose 6-phosphate:D-glyceraldehyde-3-phosphate glycolaldehyde transferase | D-xylulose 5-phosphate(2-) + D-erythrose 4-phosphate(2-) ⇌ D-glyceraldehyde 3-phosphate + beta-D-fructofuranose 6-phosphate(2-) | intracellular | 2.2.1.1 | PGA2_c17030 | -
MNXR35645_i: sedoheptulose-7-phosphate:D-glyceraldehyde-3-phosphate glyceronetransferase | D-erythrose 4-phosphate(2-) + beta-D-fructofuranose 6-phosphate(2-) ⇌ sedoheptulose 7-phosphate(2-) + D-glyceraldehyde 3-phosphate | intracellular | 2.2.1.2 | PGA2_c05340 | -
MNXR39683_i: D-Fructose-1,6-bisphosphate 1-phosphohydrolase | H2O + D-fructofuranose 1,6-bisphosphate(4-) ⇌ beta-D-fructofuranose 6-phosphate(2-) + phosphate | intracellular | 3.1.3.11 | PGA2_c08380 | -
MNXR35757_i: alpha-D-Glucose 6-phosphate ketol-isomerase | beta-D-fructofuranose 6-phosphate(2-) ⇌ alpha-D-glucose 6-phosphate(2-) | intracellular | 5.3.1.9 | PGA2_c25980 | -
MNXR6501_i: alpha-D-Glucose 6-phosphate ketol-isomerase | alpha-D-glucose 6-phosphate(2-) ⇌ beta-D-glucose 6-phosphate(2-) | intracellular | 5.1.3.15, 5.3.1.9 | PGA2_c25980 | -
MNXR2456_i: D-glucose-6-phosphate:NADP+ 1-oxidoreductase | H(+) + 6-O-phosphono-D-glucono-1,5-lactone + NADPH ⇌ NADP(+) + beta-D-glucose 6-phosphate(2-) | intracellular | 1.1.1.49 | PGA2_c15050 or PGA2_c25990 | -
MNXR39694_i: ATP:D-fructose-6-phosphate 1-phosphotransferase | H(+) + D-fructofuranose 1,6-bisphosphate(4-) + ADP ⇌ ATP + beta-D-fructofuranose 6-phosphate(2-) | intracellular | 2.7.1.11 | PGA2_c08380 | -
MNXR39702_i: ADP:D-fructose-6-phosphate 1-phosphotransferase | H(+) + AMP + D-fructofuranose 1,6-bisphosphate(4-) ⇌ ADP + beta-D-fructofuranose 6-phosphate(2-) | intracellular | 2.7.1.146 | PGA2_c08380 | -
MNXR55872_i: ATP:ribose-1,5-bisphosphate phosphotransferase | 5-phosphoribosyl diphosphate + ADP ⇌ ATP + alpha-D-ribose 1,5-bisphosphate | intracellular | 2.7.4.23 | PGA2_c03850 | -

Genes: PGA2_c06720, PGA2_c21930, PGA2_c08380, PGA2_c25980, PGA2_c03850, PGA2_c26010, PGA2_c33190, PGA2_c11950, PGA2_c31060, PGA2_c23050, PGA2_c22370, PGA2_c17030, PGA2_c10580, PGA2_c21700, PGA2_c03720, PGA2_c15060, PGA2_c15050, PGA2_c25990, PGA2_c26000, PGA2_c05340